Aliivibrio_sp_A16_bc60_testmultiplegenomes (TheMEMOLab/SalmonMicrobialGenomeAtlas_SMGA): Thiamine metabolism
Organism: an organism or community that the file does not name
9 reactions and 9 genes.

1. 4-amino-2-methyl-5-phosphomethylpyrimidine synthetase
   5-amino-1-(5-phospho-D-ribosyl)imidazole + Water + Nicotinamide adenine dinucleotide → 4-Amino-2-methyl-5-phosphomethylpyrimidine + 2 Formate + 3 proton + Nicotinamide adenine dinucleotide - reduced  (cytosol)
   Genes: Aliivibrio_sp._A16_bc60__testmultiplegenomes.RAST.CDS.646

2. phosphomethylpyrimidine kinase, EC 2.7.4.7
   4-Amino-2-methyl-5-phosphomethylpyrimidine + ATP → 2-Methyl-4-amino-5-hydroxymethylpyrimidine diphosphate + ADP  (cytosol)
   Genes: Aliivibrio_sp._A16_bc60__testmultiplegenomes.RAST.CDS.4193

3. thiamine-phosphate diphosphorylase, EC 2.5.1.3
   2-Methyl-4-amino-5-hydroxymethylpyrimidine diphosphate + 4-Methyl-5-(2-phosphoethyl)-thiazole + proton → Diphosphate + Thiamin monophosphate  (cytosol)
   Genes: Aliivibrio_sp._A16_bc60__testmultiplegenomes.RAST.CDS.647 or Aliivibrio_sp._A16_bc60__testmultiplegenomes.RAST.CDS.4186

4. thiamine-phosphate kinase, EC 2.7.4.16
   ATP + Thiamin monophosphate → ADP + Thiamine diphosphate  (cytosol)
   Genes: Aliivibrio_sp._A16_bc60__testmultiplegenomes.RAST.CDS.1324

5. 4-amino-2-methyl-5-phosphomethylpyrimidine synthetase
   5-amino-1-(5-phospho-D-ribosyl)imidazole + S-Adenosyl-L-methionine → 4-Amino-2-methyl-5-phosphomethylpyrimidine + carbon monoxide + 5-Deoxyadenosine + Formate + 2 proton + L-methionine  (cytosol)
   Genes: Aliivibrio_sp._A16_bc60__testmultiplegenomes.RAST.CDS.646

6. thiamine kinase, EC 2.7.1.89
   ATP + Thiamin → ADP + proton + Thiamin monophosphate  (cytosol)
   Genes: Aliivibrio_sp._A16_bc60__testmultiplegenomes.RAST.CDS.1777

7. thiaminase, EC 3.5.99.2
   Water + Thiamin → 4-Amino-5-hydroxymethyl-2-methylpyrimidine + 4-Methyl-5-(2-hydroxyethyl)-thiazole + proton  (cytosol)
   Genes: Aliivibrio_sp._A16_bc60__testmultiplegenomes.RAST.CDS.4189 or Aliivibrio_sp._A16_bc60__testmultiplegenomes.RAST.CDS.4188

8. hydroxymethylpyrimidine kinase (ATP), EC 2.7.1.49
   4-Amino-5-hydroxymethyl-2-methylpyrimidine + ATP → 4-Amino-2-methyl-5-phosphomethylpyrimidine + ADP + proton  (cytosol)
   Genes: Aliivibrio_sp._A16_bc60__testmultiplegenomes.RAST.CDS.4193

9. hydroxyethylthiazole kinase, EC 2.7.1.50
   4-Methyl-5-(2-hydroxyethyl)-thiazole + ATP → 4-Methyl-5-(2-phosphoethyl)-thiazole + ADP + proton  (cytosol)
   Genes: Aliivibrio_sp._A16_bc60__testmultiplegenomes.RAST.CDS.4187

Genes: Aliivibrio_sp._A16_bc60__testmultiplegenomes.RAST.CDS.646, Aliivibrio_sp._A16_bc60__testmultiplegenomes.RAST.CDS.4187, Aliivibrio_sp._A16_bc60__testmultiplegenomes.RAST.CDS.4193, Aliivibrio_sp._A16_bc60__testmultiplegenomes.RAST.CDS.1777, Aliivibrio_sp._A16_bc60__testmultiplegenomes.RAST.CDS.4189, Aliivibrio_sp._A16_bc60__testmultiplegenomes.RAST.CDS.4188, Aliivibrio_sp._A16_bc60__testmultiplegenomes.RAST.CDS.1324, Aliivibrio_sp._A16_bc60__testmultiplegenomes.RAST.CDS.647, Aliivibrio_sp._A16_bc60__testmultiplegenomes.RAST.CDS.4186